Nucleotide metabolism - Dermatophagoides pteronyssinus (European house dust mite)
KEGG pathway dpte01232
Organism: Dermatophagoides pteronyssinus (European house dust mite) (Eukaryotes > Animals > other Arthropods > Chelicerates)
The steps and any description are KEGG's general ones. This genome's genes are matched to them by orthology.
Class: Pathway map

Deoxyribonucleotide biosynthesis, ADP/GDP/CDP/UDP => dATP/dGTP/dCTP/dUTP (module M00053, complete in this genome)
1) ADP => dADP. dADP + Thioredoxin disulfide + H2O <=> Thioredoxin + ADP (R02017, EC 1.17.4.1). Catalysed by ribonucleoside-diphosphate reductase subunit M1: 113792415, 113796683, 113798110; ribonucleoside-diphosphate reductase subunit M2: RnrS (113798910).
2) dADP <=> dATP. ATP + dADP <=> ADP + dATP (R01137, EC 2.7.4.6). Catalysed by nucleoside-diphosphate kinase: 113791536, awd (113799623).
3) New starting compound: GDP => dGDP. dGDP + Thioredoxin disulfide + H2O <=> GDP + Thioredoxin (R02019, EC 1.17.4.1). Catalysed by ribonucleoside-diphosphate reductase subunit M1: 113792415, 113796683, 113798110; ribonucleoside-diphosphate reductase subunit M2: RnrS.
4) dGDP <=> dGTP. ATP + dGDP <=> ADP + dGTP (R01857, EC 2.7.4.6). Catalysed by nucleoside-diphosphate kinase: 113791536, awd.
5) New starting compound: CDP => dCDP. dCDP + Thioredoxin disulfide + H2O <=> Thioredoxin + CDP (R02024, EC 1.17.4.1). Catalysed by ribonucleoside-diphosphate reductase subunit M1: 113792415, 113796683, 113798110; ribonucleoside-diphosphate reductase subunit M2: RnrS.
6) dCDP <=> dCTP. ATP + dCDP <=> ADP + dCTP (R02326, EC 2.7.4.6). Catalysed by nucleoside-diphosphate kinase: 113791536, awd.
7) New starting compound: UDP <=> dUDP. dUDP + Thioredoxin disulfide + H2O <=> Thioredoxin + UDP (R02018, EC 1.17.4.1). Catalysed by ribonucleoside-diphosphate reductase subunit M1: 113792415, 113796683, 113798110; ribonucleoside-diphosphate reductase subunit M2: RnrS.
8) dUDP <=> dUTP. ATP + dUDP <=> ADP + dUTP (R02331, EC 2.7.4.6). Catalysed by nucleoside-diphosphate kinase: 113791536, awd.

Adenine ribonucleotide biosynthesis, IMP => ADP,ATP (module M00049, complete in this genome)
1) IMP => N6-(1,2-Dicarboxyethyl)-AMP. GTP + IMP + L-Aspartate <=> GDP + Orthophosphate + N6-(1,2-Dicarboxyethyl)-AMP (R01135, EC 6.3.4.4). Catalysed by adenylosuccinate synthase: Adss (113791481).
2) N6-(1,2-Dicarboxyethyl)-AMP => AMP. N6-(1,2-Dicarboxyethyl)-AMP <=> Fumarate + AMP (R01083, EC 4.3.2.2). Catalysed by adenylosuccinate lyase: Adsl (113792201).
3) AMP <=> ADP. ATP + AMP <=> 2 ADP (R00127, EC 2.7.4.3). Catalysed by adenylate kinase: Ak2 (113789762), 113795379, 113796078, 113798963; adenylate kinase: 113788681. Alternatively: Nucleoside triphosphate + AMP <=> NDP + ADP (R00333, EC 2.7.4.10). Catalysed by nucleoside-triphosphate--adenylate kinase: Ak3 (113789589).
4) ADP <=> ATP. ATP + NDP <=> ADP + Nucleoside triphosphate (R00331, EC 2.7.4.6). Catalysed by nucleoside-diphosphate kinase: 113791536, awd.

Guanine ribonucleotide biosynthesis, IMP => GDP,GTP (module M00050, complete in this genome)
1) IMP => Xanthosine 5'-phosphate. IMP + NAD+ + H2O <=> Xanthosine 5'-phosphate + NADH + H+ (R01130, EC 1.1.1.205). Catalysed by IMP dehydrogenase: ras (113797109).
2) Xanthosine 5'-phosphate => GMP. ATP + Xanthosine 5'-phosphate + Ammonia <=> AMP + Diphosphate + GMP (R01230, EC 6.3.5.2). Catalysed by GMP synthase (glutamine-hydrolysing): bur (113790332). Alternatively: ATP + Xanthosine 5'-phosphate + L-Glutamine + H2O <=> AMP + Diphosphate + GMP + L-Glutamate (R01231, EC 6.3.5.2). Catalysed by GMP synthase (glutamine-hydrolysing): bur.
3) GMP <=> GDP. ATP + GMP <=> ADP + GDP (R00332, EC 2.7.4.8). Catalysed by guanylate kinase: 113788644, 113791309, 113792330, 113794096.
4) GDP <=> GTP. ATP + GDP <=> ADP + GTP (R00330, EC 2.7.4.6). Catalysed by nucleoside-diphosphate kinase: 113791536, awd.

Pyrimidine ribonucleotide biosynthesis, UMP => UDP/UTP,CDP/CTP (module M00052, complete in this genome)
1) UMP <=> UDP. ATP + UMP <=> ADP + UDP (R00158, EC 2.7.4.14). Catalysed by UMP-CMP kinase: Cmpk (113790978), 113795382, 113796076.
2) UDP <=> UTP. ATP + UDP <=> ADP + UTP (R00156, EC 2.7.4.6). Catalysed by nucleoside-diphosphate kinase: 113791536, awd.
3) UTP => CTP. ATP + UTP + Ammonia <=> ADP + Orthophosphate + CTP (R00571, EC 6.3.4.2). Catalysed by CTP synthase: 113792341, Ctps (113793295). Alternatively: ATP + UTP + L-Glutamine + H2O <=> ADP + Orthophosphate + CTP + L-Glutamate (R00573, EC 6.3.4.2). Catalysed by CTP synthase: 113792341, Ctps.
4) CTP <=> CDP. ATP + CDP <=> ADP + CTP (R00570, EC 2.7.4.6). Catalysed by nucleoside-diphosphate kinase: 113791536, awd.

Pyrimidine deoxyribonucleotide biosynthesis, UDP => dTTP (module M00938, partly present)
1) UDP <=> dUDP. Reaction R02018 (113792415, 113796683, 113798110, RnrS), as in step 7 of module M00053.
2) dUDP <=> dUTP. Reaction R02331 (113791536, awd), as in step 8 of module M00053.
3) dUTP => dUMP. Reaction R02100. No gene is listed for this step.
4) dUMP => dTMP. dUMP + 5,10-Methylenetetrahydrofolate <=> Dihydrofolate + dTMP (R02101, EC 2.1.1.45). Catalysed by thymidylate synthase: Ts (113790395); dihydrofolate reductase / thymidylate synthase: 113798991.
5) dTMP => dTDP. ATP + dTMP <=> ADP + dTDP (R02094, EC 2.7.4.9). Catalysed by dTMP kinase: 113798491.
6) dTDP <=> dTTP. ATP + dTDP <=> ADP + dTTP (R02093, EC 2.7.4.6). Catalysed by nucleoside-diphosphate kinase: 113791536, awd.

Adenine ribonucleotide degradation, AMP => Urate (module M00958, partly present)
1) AMP => IMP. AMP + H2O <=> IMP + Ammonia (R00181, EC 3.5.4.6). Catalysed by AMP deaminase: AMPdeam (113794000).
2) IMP => Inosine. IMP + H2O <=> Inosine + Orthophosphate (R01126, EC 3.1.3.5). Catalysed by 5'-nucleotidase: 113795678, 113795788.
3) From the substrate of step 1: AMP => Adenosine. AMP + H2O <=> Adenosine + Orthophosphate (R00183, EC 3.1.3.5). Catalysed by 5'-nucleotidase: 113795678, 113795788.
4) Adenosine => Inosine. Reaction R01560. No gene is listed for this step.
5) Inosine <=> Hypoxanthine. Inosine + Orthophosphate <=> Hypoxanthine + alpha-D-Ribose 1-phosphate (R01863, EC 2.4.2.1). Catalysed by purine-nucleoside phosphorylase: 113790283.
6) Hypoxanthine => Xanthine. Reaction R01768 or R01769. No gene is listed for this step.
7) Xanthine => Urate. Reaction R02103 or R02107. No gene is listed for this step.

Guanine ribonucleotide degradation, GMP => Urate (module M00959, partly present)
1) GMP => Guanosine. GMP + H2O <=> Guanosine + Orthophosphate (R01227, EC 3.1.3.5). Catalysed by 5'-nucleotidase: 113795678, 113795788.
2) Guanosine <=> Guanine. Guanosine + Orthophosphate <=> Guanine + alpha-D-Ribose 1-phosphate (R02147, EC 2.4.2.1). Catalysed by purine-nucleoside phosphorylase: 113790283.
3) Guanine => Xanthine. Reaction R01676. No gene is listed for this step.
4) Xanthine => Urate. Reaction R02103 or R02107. No gene is listed for this step.

Further reactions
- ADP => AMP. ADP + H2O <=> AMP + Orthophosphate (R00122, EC 3.6.1.5). Catalysed by apyrase: 113798542.
- Adenine <=> AMP. AMP + Diphosphate <=> Adenine + 5-Phospho-alpha-D-ribose 1-diphosphate (R00190, EC 2.4.2.7). Catalysed by adenine phosphoribosyltransferase: 113788329, Aprt (113793467).
- Hypoxanthine => IMP. IMP + Diphosphate <=> Hypoxanthine + 5-Phospho-alpha-D-ribose 1-diphosphate (R01132, EC 2.4.2.8). Catalysed by hypoxanthine phosphoribosyltransferase: 113793928, 113796133.
- GDP => GMP. GDP + H2O <=> GMP + Orthophosphate (R00328, EC 3.6.1.5, 3.6.1.6). Catalysed by apyrase: 113798542; ectonucleoside triphosphate diphosphohydrolase 5/6: 113788983; soluble calcium-activated nucleotidase 1: 113794534, 113796790, 113797960; ectonucleoside triphosphate diphosphohydrolase 4: 113797804.
- GMP => IMP. IMP + Ammonia + NADP+ <=> GMP + NADPH + H+ (R01134, EC 1.7.1.7). Catalysed by GMP reductase: 113790347.
- Deoxyguanosine => dGMP. ATP + Deoxyguanosine <=> ADP + dGMP (R01967, EC 2.7.1.145). Catalysed by deoxynucleoside kinase: 113789910.
- dGMP => Deoxyguanosine. dGMP + H2O <=> Deoxyguanosine + Orthophosphate (R01968, EC 3.1.3.5, 3.1.3.89). Catalysed by 5'-nucleotidase: 113795678, 113795788; 5'-deoxynucleotidase: 113789104.
- Deoxyguanosine <=> Guanine. Deoxyguanosine + Orthophosphate <=> Guanine + 2-Deoxy-D-ribose 1-phosphate (R01969, EC 2.4.2.1). Catalysed by purine-nucleoside phosphorylase: 113790283.
- Guanine => GMP. GMP + Diphosphate <=> Guanine + 5-Phospho-alpha-D-ribose 1-diphosphate (R01229, EC 2.4.2.8). Catalysed by hypoxanthine phosphoribosyltransferase: 113793928, 113796133.
- dGMP <=> dGDP. ATP + dGMP <=> ADP + dGDP (R02090, EC 2.7.4.8). Catalysed by guanylate kinase: 113788644, 113791309, 113792330, 113794096.
- CDP => CMP. CDP + H2O <=> CMP + Orthophosphate (R00514, EC 3.6.1.5). Catalysed by apyrase: 113798542.
- UMP => Uridine. UMP + H2O <=> Uridine + Orthophosphate (R00963, EC 3.1.3.5). Catalysed by 5'-nucleotidase: 113795678, 113795788.
- Uridine => UMP. ATP + Uridine <=> ADP + UMP (R00964, EC 2.7.1.48). Catalysed by uridine kinase: 113790338, l(2)k01209 (113795854).
- Uridine => UMP. GTP + Uridine <=> GDP + UMP (R00968, EC 2.7.1.48). Catalysed by uridine kinase: 113790338, l(2)k01209.
- Uridine <=> Uracil. Uridine + Orthophosphate <=> Uracil + alpha-D-Ribose 1-phosphate (R01876, EC 2.4.2.3). Catalysed by uridine phosphorylase: 113799599.
- CMP => Cytidine. CMP + H2O <=> Cytidine + Orthophosphate (R00511, EC 3.1.3.5). Catalysed by 5'-nucleotidase: 113795678, 113795788.
- Cytidine => CMP. ATP + Cytidine <=> ADP + CMP (R00513, EC 2.7.1.48). Catalysed by uridine kinase: 113790338, l(2)k01209.
- CMP <=> CDP. ATP + CMP <=> ADP + CDP (R00512, EC 2.7.4.14). Catalysed by UMP-CMP kinase: Cmpk, 113795382, 113796076.
- Cytidine => CMP. GTP + Cytidine <=> GDP + CMP (R00517, EC 2.7.1.48). Catalysed by uridine kinase: 113790338, l(2)k01209.
- Cytidine => Uridine. Cytidine + H2O <=> Uridine + Ammonia (R01878, EC 3.5.4.5). Catalysed by cytidine deaminase: 113789243.
- dCTP => dCMP. dCTP + H2O <=> dCMP + Diphosphate (R01668, EC 3.6.1.12). Catalysed by dCTP diphosphatase: 113799359.
- dCMP => dUMP. dCMP + H2O <=> dUMP + Ammonia (R01663, EC 3.5.4.12). Catalysed by dCMP deaminase: 113791128.
- dUMP => dUDP. ATP + dUMP <=> ADP + dUDP (R02098, EC 2.7.4.9). Catalysed by dTMP kinase: 113798491.
- dUMP => Deoxyuridine. dUMP + H2O <=> Deoxyuridine + Orthophosphate (R02102, EC 3.1.3.5, 3.1.3.89). Catalysed by 5'-nucleotidase: 113795678, 113795788; 5'-deoxynucleotidase: 113789104.
- Deoxyuridine => dUMP. ATP + Deoxyuridine <=> ADP + dUMP (R02099, EC 2.7.1.145, 2.7.1.21). Catalysed by thymidine kinase: 113791188; deoxynucleoside kinase: 113789910.
- dCMP => Deoxycytidine. dCMP + H2O <=> Deoxycytidine + Orthophosphate (R01664, EC 3.1.3.5, 3.1.3.89). Catalysed by 5'-nucleotidase: 113795678, 113795788; 5'-deoxynucleotidase: 113789104.
- Deoxycytidine => dCMP. ATP + Deoxycytidine <=> ADP + dCMP (R01666, EC 2.7.1.145). Catalysed by deoxynucleoside kinase: 113789910.
- dCMP <=> dCDP. ATP + dCMP <=> ADP + dCDP (R01665, EC 2.7.4.14). Catalysed by UMP-CMP kinase: Cmpk, 113795382, 113796076.
- Deoxycytidine => Deoxyuridine. Deoxycytidine + H2O <=> Deoxyuridine + Ammonia (R02485, EC 3.5.4.5). Catalysed by cytidine deaminase: 113789243.
- dTMP => Thymidine. dTMP + H2O <=> Thymidine + Orthophosphate (R01569, EC 3.1.3.5, 3.1.3.89). Catalysed by 5'-nucleotidase: 113795678, 113795788; 5'-deoxynucleotidase: 113789104.
- Thymidine => dTMP. ATP + Thymidine <=> ADP + dTMP (R01567, EC 2.7.1.145, 2.7.1.21). Catalysed by thymidine kinase: 113791188; deoxynucleoside kinase: 113789910.
- dTDP => dTMP. dTDP + H2O <=> dTMP + Orthophosphate (R02092, EC 3.6.1.5). Catalysed by apyrase: 113798542.
- dTTP => dTDP. dTTP + H2O <=> dTDP + Orthophosphate (R02095, EC 3.6.1.5). Catalysed by apyrase: 113798542.
- Adenosine <=> AMP. ATP + Adenosine <=> ADP + AMP (R00185, EC 2.7.1.20). Catalysed by adenosine kinase: 113788513, 113788514, 113793733.
- Adenosine <=> Adenine. Adenosine + Orthophosphate <=> Adenine + alpha-D-Ribose 1-phosphate (R01561, EC 2.4.2.1). Catalysed by purine-nucleoside phosphorylase: 113790283.
- Xanthine => Xanthosine 5'-phosphate. Xanthosine 5'-phosphate + Diphosphate <=> Xanthine + 5-Phospho-alpha-D-ribose 1-diphosphate (R02142, EC 2.4.2.8). Catalysed by hypoxanthine phosphoribosyltransferase: 113793928, 113796133.
- Xanthosine 5'-phosphate => Xanthosine. Xanthosine 5'-phosphate + H2O <=> Xanthosine + Orthophosphate (R02719, EC 3.1.3.5). Catalysed by 5'-nucleotidase: 113795678, 113795788.
- Xanthosine <=> Xanthine. Xanthosine + Orthophosphate <=> Xanthine + alpha-D-Ribose 1-phosphate (R02297, EC 2.4.2.1). Catalysed by purine-nucleoside phosphorylase: 113790283.
- ATP => ADP. ATP + H2O <=> ADP + Orthophosphate (R00086, EC 3.6.1.5). Catalysed by apyrase: 113798542.
- GTP => GDP. GTP + H2O <=> GDP + Orthophosphate (R00335, EC 3.6.1.5). Catalysed by apyrase: 113798542.
- UTP => UDP. UTP + H2O <=> UDP + Orthophosphate (R00159, EC 3.6.1.5). Catalysed by apyrase: 113798542.
- CTP => CDP. CTP + H2O <=> CDP + Orthophosphate (R00569, EC 3.6.1.5). Catalysed by apyrase: 113798542.
- XTP => Xanthosine 5'-phosphate. XTP + H2O <=> Xanthosine 5'-phosphate + Diphosphate (R02720, EC 3.6.1.66). Catalysed by XTP/dITP diphosphohydrolase: 113798903.
- dIDP <=> dITP. ATP + dIDP <=> ADP + dITP (R03530, EC 2.7.4.6). Catalysed by nucleoside-diphosphate kinase: 113791536, awd.
- dITP => 2'-Deoxyinosine 5'-phosphate. dITP + H2O <=> 2'-Deoxyinosine 5'-phosphate + Diphosphate (R03531, EC 3.6.1.66). Catalysed by XTP/dITP diphosphohydrolase: 113798903.
- 2'-Deoxyinosine 5'-phosphate => Deoxyinosine. 2'-Deoxyinosine 5'-phosphate + H2O <=> Deoxyinosine + Orthophosphate (R12958, EC 3.1.3.5, 3.1.3.89). Catalysed by 5'-nucleotidase: 113795678, 113795788; 5'-deoxynucleotidase: 113789104.
- Deoxyinosine <=> Hypoxanthine. Deoxyinosine + Orthophosphate <=> Hypoxanthine + 2-Deoxy-D-ribose 1-phosphate (R02748, EC 2.4.2.1). Catalysed by purine-nucleoside phosphorylase: 113790283.
- ITP => IDP. ITP + H2O <=> IDP + Orthophosphate (R00719, EC 3.6.1.5). Catalysed by apyrase: 113798542.
- IDP <=> ITP. ATP + IDP <=> ADP + ITP (R00722, EC 2.7.4.6). Catalysed by nucleoside-diphosphate kinase: 113791536, awd.
- IDP => IMP. IDP + H2O <=> IMP + Orthophosphate (R00961, EC 3.6.1.5, 3.6.1.6). Catalysed by apyrase: 113798542; ectonucleoside triphosphate diphosphohydrolase 5/6: 113788983; soluble calcium-activated nucleotidase 1: 113794534, 113796790, 113797960; ectonucleoside triphosphate diphosphohydrolase 4: 113797804.
- dAMP <=> dADP. ATP + dAMP <=> ADP + dADP (R01547, EC 2.7.4.3). Catalysed by adenylate kinase: Ak2, 113795379, 113796078, 113798963; adenylate kinase: 113788681.
- dAMP => Deoxyadenosine. dAMP + H2O <=> Deoxyadenosine + Orthophosphate (R02088, EC 3.1.3.5, 3.1.3.89). Catalysed by 5'-nucleotidase: 113795678, 113795788; 5'-deoxynucleotidase: 113789104.
- Deoxyadenosine => dAMP. ATP + Deoxyadenosine <=> ADP + dAMP (R02089, EC 2.7.1.145). Catalysed by deoxynucleoside kinase: 113789910.
- Deoxyadenosine <=> Adenine. Deoxyadenosine + Orthophosphate <=> Adenine + 2-Deoxy-D-ribose 1-phosphate (R02557, EC 2.4.2.1). Catalysed by purine-nucleoside phosphorylase: 113790283.

Modules complete in this genome
- Adenine ribonucleotide biosynthesis, IMP => ADP,ATP (M00049)
- Guanine ribonucleotide biosynthesis, IMP => GDP,GTP (M00050)
- Pyrimidine ribonucleotide biosynthesis, UMP => UDP/UTP,CDP/CTP (M00052)
- Deoxyribonucleotide biosynthesis, ADP/GDP/CDP/UDP => dATP/dGTP/dCTP/dUTP (M00053)
